One subsystem of MegaModel for ASV00175 from 6 GCFs (ModelSEED/ProjectNotebooks), a genome-scale metabolic model of an organism or community that the file does not name: 58 reactions and 30 genes.
The model file names no subsystems; reactions are grouped by the subsystem or pathway that their identifiers have in BiGG, VMH, KEGG or MetaCyc, so a group may be only a fragment of its pathway.

1. Adenylate Kinase, EC 2.7.4.3
   AMP + ATP <=> 2 ADP  (cytosol)
   Genes: Kytococcus_sedentarius_262_KSED__.RAST.CDS.1514
   Rhea 12976; KEGG R00127; MetaNetX MNXR95450

2. Adenylate Cyclase, EC 4.6.1.1
   ATP => 3,5-cyclic AMP(1-) + Diphosphate  (cytosol)
   Genes: Kytococcus_sedentarius_262_KSED__.RAST.CDS.2002 or Kytococcus_sedentarius_262_KSED__.RAST.CDS.2112 or Kytococcus_sedentarius_262_KSED__.RAST.CDS.17 or Kytococcus_sedentarius_262_KSED__.RAST.CDS.2002 or Kytococcus_sedentarius_262_KSED__.RAST.CDS.17 or Kytococcus_sedentarius_262_KSED__.RAST.CDS.2112
   Rhea 15392; KEGG R00089; MetaNetX MNXR95444

3. ADPribose Diphosphatase, EC 3.6.1.13
   ADPribose + H2O => alpha-D-Ribose 5-phosphate + AMP + 2 H+  (cytosol)
   Genes: Kytococcus_sedentarius_262_KSED__.RAST.CDS.651
   MetaNetX MNXR95480

4. Cytidylate Kinase (CMP), EC 2.7.4.14, 2.7.4.25
   ATP + CMP <=> CDP + ADP  (cytosol)
   Genes: Kytococcus_sedentarius_262_KSED__.RAST.CDS.562
   Rhea 11603; KEGG R00512; MetaNetX MNXR97047

5. Nucleoside-Diphosphate Kinase (ATP:CDP), EC 2.7.4.6
   ATP + CDP <=> ADP + CTP  (cytosol)
   Genes: Kytococcus_sedentarius_262_KSED__.RAST.CDS.1165
   Rhea 25240; KEGG R00570; MetaNetX MNXR101936

6. ribonucleoside-triphosphate reductase (CTP), EC 1.17.4.2
   CTP + Reduced thioredoxin => dCTP + H2O + Oxidized thioredoxin  (cytosol)
   Genes: Kytococcus_sedentarius_262_KSED__.RAST.CDS.1071
   KEGG R02022; MetaNetX MNXR104076

7. dCTP deaminase, EC 3.5.4.13
   dCTP + H2O + H+ => dUTP + Ammonium  (cytosol)
   Genes: Kytococcus_sedentarius_262_KSED__.RAST.CDS.1030
   Rhea 22683; KEGG R02325; MetaNetX MNXR97201

8. Nucleoside-Diphosphate Kinase (ATP:dUDP), EC 2.7.4.6
   dUDP + ATP <=> ADP + dUTP  (cytosol)
   Genes: Kytococcus_sedentarius_262_KSED__.RAST.CDS.1165
   Rhea 28585; KEGG R02331; MetaNetX MNXR101938

9. Nucleoside-Diphosphate Kinase (ATP:dCDP), EC 2.7.4.6
   ATP + dCDP <=> ADP + dCTP  (cytosol)
   Genes: Kytococcus_sedentarius_262_KSED__.RAST.CDS.1165
   Rhea 27681; KEGG R02326; MetaNetX MNXR101939

10. Ribonucleoside-Diphosphate Reductase (CDP), EC 1.17.4.1
   CDP + Reduced thioredoxin => dCDP + H2O + Oxidized thioredoxin  (cytosol)
   Genes: Kytococcus_sedentarius_262_KSED__.RAST.CDS.2033 and Kytococcus_sedentarius_262_KSED__.RAST.CDS.2003 and Kytococcus_sedentarius_262_KSED__.RAST.CDS.2034
   KEGG R02024; MetaNetX MNXR104064

11. Cytidylate Kinase (dCMP), EC 2.7.4.13, 2.7.4.14, 2.7.4.25
   dCMP + ATP <=> dCDP + ADP  (cytosol)
   Genes: Kytococcus_sedentarius_262_KSED__.RAST.CDS.562
   Rhea 25097; KEGG R01665; MetaNetX MNXR97053

12. Deoxyguanylate Kinase (dGMP:ATP), EC 2.7.4.12, 2.7.4.13, 2.7.4.8
   dGMP + ATP <=> dGDP + ADP  (cytosol)
   Genes: Kytococcus_sedentarius_262_KSED__.RAST.CDS.595
   Rhea 12700; KEGG R02090; MetaNetX MNXR97320

13. Nucleoside-Diphosphate Kinase (ATP:dGDP), EC 2.7.4.6
   ATP + dGDP <=> dGTP + ADP  (cytosol)
   Genes: Kytococcus_sedentarius_262_KSED__.RAST.CDS.1165
   Rhea 27693; KEGG R01857; MetaNetX MNXR96118

14. Nucleoside-Diphosphate Kinase (ATP:GDP), EC 2.7.4.6
   ATP + GDP <=> ADP + GTP  (cytosol)
   Genes: Kytococcus_sedentarius_262_KSED__.RAST.CDS.1165
   Rhea 27689; KEGG R00330; MetaNetX MNXR96119

15. Nucleoside-Diphosphate Kinase (ATP:UDP), EC 2.7.4.6
   UDP + ATP <=> ADP + UTP  (cytosol)
   Genes: Kytococcus_sedentarius_262_KSED__.RAST.CDS.1165
   Rhea 25101; KEGG R00156; MetaNetX MNXR101935

16. ribonucleoside-triphosphate reductase (UTP), EC 1.17.4.2
   Reduced thioredoxin + UTP => dUTP + H2O + Oxidized thioredoxin  (cytosol)
   Genes: Kytococcus_sedentarius_262_KSED__.RAST.CDS.1071
   KEGG R02023; MetaNetX MNXR104079

17. Nicotinate-Nucleotide Adenylyltransferase, EC 2.7.7.1, 2.7.7.18
   ATP + H+ + Nicotinate D-ribonucleotide => Deamino-NAD+ + Diphosphate  (cytosol)
   Genes: Kytococcus_sedentarius_262_KSED__.RAST.CDS.1137
   Rhea 22863; KEGG R03005; MetaNetX MNXR101978

18. 5-Nucleotidase (dCMP), EC 3.1.3.5, 3.1.3.89
   dCMP + H2O => Deoxycytidine + phosphate  (cytosol)
   Genes: Kytococcus_sedentarius_262_KSED__.RAST.CDS.764 or Kytococcus_sedentarius_262_KSED__.RAST.CDS.1464 or Kytococcus_sedentarius_262_KSED__.RAST.CDS.1465
   Rhea 29366; KEGG R01664; MetaNetX MNXR102033

19. Deoxycytidine Deaminase, EC 3.5.4.5
   Deoxycytidine + H2O + H+ => Deoxyuridine + Ammonium  (cytosol)
   Genes: Kytococcus_sedentarius_262_KSED__.RAST.CDS.1459
   Rhea 13436; KEGG R02485; MetaNetX MNXR97207

20. Deoxyuridine Kinase (ATP:Deoxyuridine), EC 2.7.1.145, 2.7.1.21
   ATP + Deoxyuridine => dUMP + ADP + H+  (cytosol)
   Rhea 28209; KEGG R02099; MetaNetX MNXR97817

21. 5-Nucleotidase (dUMP), EC 3.1.3.5, 3.1.3.89
   dUMP + H2O => Deoxyuridine + phosphate  (cytosol)
   Genes: Kytococcus_sedentarius_262_KSED__.RAST.CDS.1465 or Kytococcus_sedentarius_262_KSED__.RAST.CDS.1464 or Kytococcus_sedentarius_262_KSED__.RAST.CDS.764
   Rhea 29358; KEGG R02102; MetaNetX MNXR102028

22. Deoxyuridine Phosphorylase, EC 2.4.2.1, 2.4.2.2, 2.4.2.3, 2.4.2.4
   Deoxyuridine + phosphate <=> 2-Deoxy-D-ribose 1-phosphate + uracil  (cytosol)
   Genes: Kytococcus_sedentarius_262_KSED__.RAST.CDS.1281 or Kytococcus_sedentarius_262_KSED__.RAST.CDS.1456
   Rhea 22827; KEGG R02484; MetaNetX MNXR97818

23. Purine-Nucleoside Phosphorylase (Deoxyadenosine), EC 2.4.2.1
   2-deoxyadenosine + phosphate <=> 2-Deoxy-D-ribose 1-phosphate + Adenine  (cytosol)
   Genes: Kytococcus_sedentarius_262_KSED__.RAST.CDS.1456 or Kytococcus_sedentarius_262_KSED__.RAST.CDS.1281
   Rhea 27745; KEGG R02557; MetaNetX MNXR103344

24. Purine-Nucleoside Phosphorylase (Deoxyguanosine), EC 2.4.2.1, 2.4.2.4
   Deoxyguanosine + phosphate <=> 2-Deoxy-D-ribose 1-phosphate + Guanine  (cytosol)
   Genes: Kytococcus_sedentarius_262_KSED__.RAST.CDS.1456 or Kytococcus_sedentarius_262_KSED__.RAST.CDS.1281
   Rhea 27741; KEGG R01969; MetaNetX MNXR103346

25. Purine-Nucleoside Phosphorylase (Deoxyinosine), EC 2.4.2.1, 2.4.2.4
   Deoxyinosine + phosphate <=> 2-Deoxy-D-ribose 1-phosphate + Hypoxanthine  (cytosol)
   Genes: Kytococcus_sedentarius_262_KSED__.RAST.CDS.1456 or Kytococcus_sedentarius_262_KSED__.RAST.CDS.1281
   Rhea 27753; KEGG R02748; MetaNetX MNXR103348

26. Thymidine Phosphorylase, EC 2.4.2.2, 2.4.2.4
   phosphate + Thymidine <=> Thymine + 2-Deoxy-D-ribose 1-phosphate  (cytosol)
   Genes: Kytococcus_sedentarius_262_KSED__.RAST.CDS.1458
   KEGG R01570; MetaNetX MNXR104887

27. Hypoxanthine Phosphoribosyltransferase (Hypoxanthine), EC 2.4.2.8
   Hypoxanthine + 5-Phospho-alpha-D-ribose 1-diphosphate => IMP + Diphosphate  (cytosol)
   Genes: Kytococcus_sedentarius_262_KSED__.RAST.CDS.1619
   Rhea 17976; KEGG R01132; MetaNetX MNXR100752

28. 5-Nucleotidase (IMP), EC 3.1.3.5, 3.1.3.99
   H2O + IMP => Inosine + phosphate  (cytosol)
   Genes: Kytococcus_sedentarius_262_KSED__.RAST.CDS.764 or Kytococcus_sedentarius_262_KSED__.RAST.CDS.1464 or Kytococcus_sedentarius_262_KSED__.RAST.CDS.1465
   Rhea 27721; KEGG R01126; MetaNetX MNXR102030

29. Purine-Nucleoside Phosphorylase (Inosine), EC 2.4.2.1, 2.4.2.15
   Inosine + phosphate <=> Hypoxanthine + alpha-D-Ribose 1-phosphate  (cytosol)
   Genes: Kytococcus_sedentarius_262_KSED__.RAST.CDS.1281 or Kytococcus_sedentarius_262_KSED__.RAST.CDS.1456
   Rhea 27649; KEGG R01863; MetaNetX MNXR103347

30. Purine-Nucleoside Phosphorylase (Adenosine), EC 2.4.2.1
   Adenosine + phosphate <=> Adenine + alpha-D-Ribose 1-phosphate  (cytosol)
   Genes: Kytococcus_sedentarius_262_KSED__.RAST.CDS.1281 or Kytococcus_sedentarius_262_KSED__.RAST.CDS.1456
   Rhea 27645; KEGG R01561; MetaNetX MNXR103343

31. Adenine Phosphoribosyltransferase, EC 2.4.2.7, 2.4.2.8
   5-Phospho-alpha-D-ribose 1-diphosphate + Adenine => AMP + Diphosphate  (cytosol)
   Genes: Kytococcus_sedentarius_262_KSED__.RAST.CDS.379
   Rhea 16612; KEGG R00190; MetaNetX MNXR95482

32. Purine-Nucleoside Phosphorylase (Guanosine), EC 2.4.2.1, 2.4.2.15
   Guanosine + phosphate <=> Guanine + alpha-D-Ribose 1-phosphate  (cytosol)
   Genes: Kytococcus_sedentarius_262_KSED__.RAST.CDS.1456 or Kytococcus_sedentarius_262_KSED__.RAST.CDS.1281
   Rhea 13236; KEGG R02147; MetaNetX MNXR103345

33. Guanine Phosphoribosyltransferase, EC 2.4.2.22, 2.4.2.7, 2.4.2.8
   Guanine + 5-Phospho-alpha-D-ribose 1-diphosphate => GMP + Diphosphate  (cytosol)
   Genes: Kytococcus_sedentarius_262_KSED__.RAST.CDS.1619 or Kytococcus_sedentarius_262_KSED__.RAST.CDS.2052
   Rhea 25427; KEGG R01229; MetaNetX MNXR100409

34. Guanylate Kinase (GMP:ATP), EC 2.7.4.8
   ATP + GMP <=> ADP + GDP  (cytosol)
   Genes: Kytococcus_sedentarius_262_KSED__.RAST.CDS.595
   Rhea 20783; KEGG R00332; MetaNetX MNXR100144

35. 5-Nucleotidase (GMP), EC 3.1.3.5
   GMP + H2O => Guanosine + phosphate  (cytosol)
   Genes: Kytococcus_sedentarius_262_KSED__.RAST.CDS.1464 or Kytococcus_sedentarius_262_KSED__.RAST.CDS.1465 or Kytococcus_sedentarius_262_KSED__.RAST.CDS.764
   Rhea 27717; KEGG R01227; MetaNetX MNXR100381

36. Purine-Nucleoside Phosphorylase (Xanthosine), EC 2.4.2.-, 2.4.2.1
   phosphate + xanthosine <=> Xanthine + alpha-D-Ribose 1-phosphate  (cytosol)
   Genes: Kytococcus_sedentarius_262_KSED__.RAST.CDS.1281 or Kytococcus_sedentarius_262_KSED__.RAST.CDS.1456
   Rhea 27641; KEGG R02297; MetaNetX MNXR103349

37. xanthine phosphoribosyltransferase, EC 2.4.2.22, 2.4.2.8
   5-Phospho-alpha-D-ribose 1-diphosphate + Xanthine => Diphosphate + Xanthosine 5-phosphate  (cytosol)
   Genes: Kytococcus_sedentarius_262_KSED__.RAST.CDS.1619 or Kytococcus_sedentarius_262_KSED__.RAST.CDS.2052
   KEGG R02142; MetaNetX MNXR105243

38. 5-Nucleotidase (XMP), EC 3.1.3.5
   H2O + Xanthosine 5-phosphate => xanthosine + phosphate  (cytosol)
   Genes: Kytococcus_sedentarius_262_KSED__.RAST.CDS.764 or Kytococcus_sedentarius_262_KSED__.RAST.CDS.1464 or Kytococcus_sedentarius_262_KSED__.RAST.CDS.1465
   Rhea 28533; KEGG R02719; MetaNetX MNXR102029

39. uracil phosphoribosyltransferase, EC 2.4.2.9
   5-Phospho-alpha-D-ribose 1-diphosphate + uracil => Diphosphate + UMP  (cytosol)
   Genes: (Kytococcus_sedentarius_262_KSED__.RAST.CDS.602 or Kytococcus_sedentarius_262_KSED__.RAST.CDS.1686) and Kytococcus_sedentarius_262_KSED__.RAST.CDS.602
   KEGG R00966; MetaNetX MNXR105142

40. 5-Nucleotidase (UMP), EC 3.1.3.5
   H2O + UMP => phosphate + Uridine  (cytosol)
   Genes: Kytococcus_sedentarius_262_KSED__.RAST.CDS.1465 or Kytococcus_sedentarius_262_KSED__.RAST.CDS.1464 or Kytococcus_sedentarius_262_KSED__.RAST.CDS.764
   Rhea 29362; KEGG R00963; MetaNetX MNXR102032

41. UMP Kinase, EC 2.7.4.14, 2.7.4.22, 2.7.4.4
   ATP + UMP <=> ADP + UDP  (cytosol)
   KEGG R00158; MetaNetX MNXR105118

42. Thymidylate Synthase, EC 2.1.1.45
   dUMP + 5,10-Methylenetetrahydrofolate => 7,8-Dihydrofolate + dTMP  (cytosol)
   Genes: Kytococcus_sedentarius_262_KSED__.RAST.CDS.1258
   KEGG R02101; MetaNetX MNXR104889

43. DTMP Kinase, EC 2.7.4.12, 2.7.4.13, 2.7.4.9
   dTMP + ATP => dTDP + ADP  (cytosol)
   Genes: Kytococcus_sedentarius_262_KSED__.RAST.CDS.1648
   Rhea 13520; KEGG R02094; MetaNetX MNXR97804

44. Nucleoside-Diphosphate Kinase (ATP:dTDP), EC 2.7.4.6
   ATP + dTDP <=> ADP + dTTP  (cytosol)
   Genes: Kytococcus_sedentarius_262_KSED__.RAST.CDS.1165
   Rhea 27685; KEGG R02093; MetaNetX MNXR101937

45. 5-Nucleotidase (dTMP), EC 3.1.3.35, 3.1.3.5, 3.1.3.89
   dTMP + H2O => Thymidine + phosphate  (cytosol)
   Genes: Kytococcus_sedentarius_262_KSED__.RAST.CDS.1464 or Kytococcus_sedentarius_262_KSED__.RAST.CDS.1465 or Kytococcus_sedentarius_262_KSED__.RAST.CDS.764
   Rhea 11083; KEGG R01569; MetaNetX MNXR102035

46. 5-Nucleotidase (CMP), EC 3.1.3.5, 3.1.3.91
   CMP + H2O => Cytidine + phosphate  (cytosol)
   Genes: Kytococcus_sedentarius_262_KSED__.RAST.CDS.1464 or Kytococcus_sedentarius_262_KSED__.RAST.CDS.1465 or Kytococcus_sedentarius_262_KSED__.RAST.CDS.764
   Rhea 29370; KEGG R00511; MetaNetX MNXR102034

47. Cytidine Deaminase, EC 3.5.4.5
   Cytidine + H2O + H+ => Uridine + Ammonium  (cytosol)
   Genes: Kytococcus_sedentarius_262_KSED__.RAST.CDS.1459
   Rhea 16072; KEGG R01878; MetaNetX MNXR97039

48. 5-Nucleotidase (dAMP), EC 3.1.3.5, 3.1.3.89
   dAMP(2-) + H2O => 2-deoxyadenosine + phosphate  (cytosol)
   Genes: Kytococcus_sedentarius_262_KSED__.RAST.CDS.764 or Kytococcus_sedentarius_262_KSED__.RAST.CDS.1464 or Kytococcus_sedentarius_262_KSED__.RAST.CDS.1465
   Rhea 29374; KEGG R02088; MetaNetX MNXR102036

49. Deoxyadenosine Deaminase, EC 3.5.4.4
   2-deoxyadenosine + H2O + H+ => Deoxyinosine + Ammonium  (cytosol)
   Genes: Kytococcus_sedentarius_262_KSED__.RAST.CDS.694 or Kytococcus_sedentarius_262_KSED__.RAST.CDS.1878
   Rhea 28193; KEGG R02556; MetaNetX MNXR97076

50. 5-Nucleotidase (AMP), EC 3.1.3.5
   AMP + H2O => Adenosine + phosphate  (cytosol)
   Genes: Kytococcus_sedentarius_262_KSED__.RAST.CDS.764 or Kytococcus_sedentarius_262_KSED__.RAST.CDS.1465 or Kytococcus_sedentarius_262_KSED__.RAST.CDS.1464
   Rhea 29378; KEGG R00183; MetaNetX MNXR102037

51. Adenosine Deaminase, EC 3.5.4.4
   Adenosine + H2O + H+ => Inosine + Ammonium  (cytosol)
   Genes: Kytococcus_sedentarius_262_KSED__.RAST.CDS.1878 or Kytococcus_sedentarius_262_KSED__.RAST.CDS.694
   Rhea 24411; KEGG R01560; MetaNetX MNXR95432

52. 5-Nucleotidase (dGMP), EC 3.1.3.5, 3.1.3.89
   dGMP + H2O => Deoxyguanosine + phosphate  (cytosol)
   Genes: Kytococcus_sedentarius_262_KSED__.RAST.CDS.764 or Kytococcus_sedentarius_262_KSED__.RAST.CDS.1464 or Kytococcus_sedentarius_262_KSED__.RAST.CDS.1465
   Rhea 29382; KEGG R01968; MetaNetX MNXR102038

53. Ribonucleoside-Diphosphate Reductase (ADP), EC 1.17.4.1
   ADP + Reduced thioredoxin => dADP + H2O + Oxidized thioredoxin  (cytosol)
   Genes: Kytococcus_sedentarius_262_KSED__.RAST.CDS.2034 and Kytococcus_sedentarius_262_KSED__.RAST.CDS.2003 and Kytococcus_sedentarius_262_KSED__.RAST.CDS.2033
   KEGG R02017; MetaNetX MNXR104060

54. Nucleoside-Diphosphate Kinase (ATP:dADP), EC 2.7.4.6
   ATP + dADP <=> ADP + dATP  (cytosol)
   Genes: Kytococcus_sedentarius_262_KSED__.RAST.CDS.1165
   Rhea 27677; KEGG R01137; MetaNetX MNXR101940

55. Ribonucleoside-Diphosphate Reductase (GDP), EC 1.17.4.1
   GDP + Reduced thioredoxin => dGDP + H2O + Oxidized thioredoxin  (cytosol)
   Genes: Kytococcus_sedentarius_262_KSED__.RAST.CDS.2033 and Kytococcus_sedentarius_262_KSED__.RAST.CDS.2003 and Kytococcus_sedentarius_262_KSED__.RAST.CDS.2034
   KEGG R02019; MetaNetX MNXR104062

56. Ribonucleoside-Diphosphate Reductase (UDP), EC 1.17.4.1
   Reduced thioredoxin + UDP => dUDP + H2O + Oxidized thioredoxin  (cytosol)
   Genes: Kytococcus_sedentarius_262_KSED__.RAST.CDS.2033 and Kytococcus_sedentarius_262_KSED__.RAST.CDS.2034 and Kytococcus_sedentarius_262_KSED__.RAST.CDS.2003
   KEGG R02018; MetaNetX MNXR104066

57. ribonucleoside-triphosphate reductase (ATP), EC 1.17.4.2
   ATP + Reduced thioredoxin => dATP + H2O + Oxidized thioredoxin  (cytosol)
   Genes: Kytococcus_sedentarius_262_KSED__.RAST.CDS.1071
   KEGG R02014; MetaNetX MNXR104070

58. ribonucleoside-triphosphate reductase (GTP), EC 1.17.4.2
   GTP + Reduced thioredoxin => dGTP + H2O + Oxidized thioredoxin  (cytosol)
   Genes: Kytococcus_sedentarius_262_KSED__.RAST.CDS.1071
   KEGG R02020; MetaNetX MNXR104073

Subsystem: Nucleotide Salvage Pathway